A_muciniphila_BAA835 (cumbof/muODE): L-tryptophan degradation IV (via indole-3-lactate)
Organism: an organism or community that the file does not name
16 reactions and 4 genes.

- 2-Oxoglutarate + L-Aspartate <=> Oxaloacetate + L-Glutamate in the cytosol. L-Aspartate:2-oxoglutarate aminotransferase (EC 2.6.1.1, 2.6.1.57, 2.6.1.27), encoded by NC_010655_1_1592 or NC_010655_1_1781 or NC_010655_1_2148. KEGG R00355; MetaNetX MNXR96079.
- 2-Oxoglutarate + L-Tryptophan <=> L-Glutamate + Indolepyruvate in the cytosol. L-Tryptophan:2-oxoglutarate aminotransferase (EC 2.6.1.1, 2.6.1.57, 2.6.1.27), encoded by NC_010655_1_1592 or NC_010655_1_1781 or NC_010655_1_2148. KEGG R00684; MetaNetX MNXR104947.
- 2-Oxoglutarate + L-Phenylalanine <=> L-Glutamate + Phenylpyruvate in the cytosol. L-Phenylalanine:2-oxoglutarate aminotransferase (EC 2.6.1.1, 2.6.1.57, 2.6.1.27), encoded by NC_010655_1_1592 or NC_010655_1_1781 or NC_010655_1_2148. MetaNetX MNXR102631.
- 2-Oxoglutarate + L-Tyrosine <=> L-Glutamate + p-hydroxyphenylpyruvate in the cytosol. L-Tyrosine:2-oxoglutarate aminotransferase (EC 2.6.1.1, 2.6.1.57, 2.6.1.27), encoded by NC_010655_1_1592 or NC_010655_1_1781 or NC_010655_1_2148. KEGG R00734; MetaNetX MNXR105000.
- 2-Oxoglutarate + L-Cysteine <=> L-Glutamate + Mercaptopyruvate in the cytosol. L-Cysteine:2-oxoglutarate aminotransferase (EC 2.6.1.1, 2.6.1.57, 2.6.1.27), encoded by NC_010655_1_1592 or NC_010655_1_1781 or NC_010655_1_2148. KEGG R00895, R00896; MetaNetX MNXR96990.
- 2-Oxoglutarate + L-Cysteate <=> L-Glutamate + 3-Sulfopyruvate in the cytosol. L-Cysteate:2-oxoglutarate aminotransferase (EC 2.6.1.1, 2.6.1.57, 2.6.1.27), encoded by NC_010655_1_1592 or NC_010655_1_1781 or NC_010655_1_2148. KEGG R02433; MetaNetX MNXR95161.
- 2-Oxoglutarate + 3-Sulfinoalanine <=> L-Glutamate + 3-Sulfinopyruvate in the cytosol. 3-Sulfino-L-alanine:2-oxoglutarate aminotransferase (EC 2.6.1.1, 2.6.1.57, 2.6.1.27), encoded by NC_010655_1_1592 or NC_010655_1_1781 or NC_010655_1_2148. KEGG R02619; MetaNetX MNXR107620.
- 2-Oxoglutarate + 5-Hydroxy-L-tryptophan <=> L-Glutamate + 5-Hydroxyindolepyruvate in the cytosol. 5-Hydroxy-L-tryptophan:2-oxoglutarate aminotransferase (EC 2.6.1.1, 2.6.1.57, 2.6.1.27), encoded by NC_010655_1_1592 or NC_010655_1_1781 or NC_010655_1_2148. MetaNetX MNXR107675.
- 2-Oxoglutarate + (2S,4R)-2-amino-4-hydroxypentanedioate <=> L-Glutamate + (2R)-2-hydroxy-4-oxopentanedioate in the cytosol. L-erythro-4-Hydroxyglutamate:2-oxoglutarate aminotransferase (EC 2.6.1.1, 2.6.1.57, 2.6.1.27), encoded by NC_010655_1_1592 or NC_010655_1_1781 or NC_010655_1_2148.
- NAD + HPL <=> H+ + NADH + p-hydroxyphenylpyruvate in the cytosol. 4-hydroxyphenyllactate:NAD+ oxidoreductase (EC 1.1.1.110), encoded by NC_010655_1_776. KEGG R03336; MetaNetX MNXR94842.
- NAD + (R)-3-(4-Hydroxyphenyl)lactate <=> H+ + NADH + p-hydroxyphenylpyruvate in the cytosol. (R)-3-(4-hydroxyphenyl)lactate:NAD+ 2-oxidoreductase (EC 1.1.1.110), encoded by NC_010655_1_776. KEGG R03337; MetaNetX MNXR108103.
- NADP + HPL <=> H+ + NADPH + p-hydroxyphenylpyruvate in the cytosol. 4-Hydroxyphenyllactate:NADP+ oxidoreductase (EC 1.1.1.110), encoded by NC_010655_1_776. KEGG R03338; MetaNetX MNXR108104.
- NADP + (R)-3-(4-Hydroxyphenyl)lactate <=> H+ + NADPH + p-hydroxyphenylpyruvate in the cytosol. (R)-3-(4-hydroxyphenyl)lactate:NADP+ 2-oxidoreductase (EC 1.1.1.110), encoded by NC_010655_1_776. KEGG R03339; MetaNetX MNXR108105.
- NAD + PLCT <=> H+ + NADH + Phenylpyruvate in the cytosol. Phenyllactate:NAD+ oxidoreductase (EC 1.1.1.110), encoded by NC_010655_1_776. MetaNetX MNXR106955.
- NADP + PLCT <=> H+ + NADPH + Phenylpyruvate in the cytosol. Phenyllactate:NADP+ oxidoreductase (EC 1.1.1.110), encoded by NC_010655_1_776. MetaNetX MNXR106956.
- NAD + Indolelactate <=> H+ + NADH + Indolepyruvate in the cytosol. Indolelactate:NAD+ oxidoreductase (EC 1.1.1.110), encoded by NC_010655_1_776. KEGG R01971; MetaNetX MNXR107253.